. (ModelSEED/MicrobiomeNotebooks): Glycolysis / Gluconeogenesis
Organism: Bifidobacterium breve DSM 20213 = JCM 1192
13 reactions and 19 genes.
The model file names no subsystems; reactions are grouped by the subsystem or pathway that their identifiers have in BiGG, VMH, KEGG or MetaCyc, so a group may be only a fragment of its pathway.

1. D-Glyceraldehyde-3-phosphate:NAD+ oxidoreductase(phosphorylating), EC 1.2.1.12, 1.2.1.59
   NAD + Phosphate + Glyceraldehyde3-phosphate ⇌ NADH + H+ + 1,3-Bisphospho-D-glycerate  (cytosol)
   Genes: AMDJJA_06335

2. ATP:3-phospho-D-glycerate 1-phosphotransferase, EC 2.7.2.3
   ATP + 3-Phosphoglycerate ⇌ ADP + 1,3-Bisphospho-D-glycerate  (cytosol)
   Genes: AMDJJA_04810

3. (S)-Lactate:NAD+ oxidoreductase, EC 1.1.1.27
   NAD + L-Lactate ⇌ NADH + Pyruvate + H+  (cytosol)
   Genes: AMDJJA_04825 or AMDJJA_06870

4. pyruvate:thiamin diphosphate acetaldehydetransferase (decarboxylating), EC 1.2.4.1, 2.2.1.6, 4.1.1.1
   Pyruvate + TPP + H+ → CO2 + 2-Hydroxyethyl-ThPP  (cytosol)
   Genes: AMDJJA_01710 or AMDJJA_01715

5. D-glyceraldehyde-3-phosphate aldose-ketose-isomerase, EC 5.3.1.1
   Glyceraldehyde3-phosphate ⇌ Glycerone-phosphate  (cytosol)
   Genes: AMDJJA_04815

6. 2-Phospho-D-glycerate 2,3-phosphomutase, EC 5.4.2.1, 5.4.2.11, 5.4.2.12
   2-Phospho-D-glycerate ⇌ 3-Phosphoglycerate  (cytosol)
   Genes: AMDJJA_04660 or AMDJJA_08125 or AMDJJA_08125

7. Ethanol:NAD+ oxidoreductase, EC 1.1.1.1, 1.1.1.71
   NAD + Ethanol ⇌ NADH + H+ + Acetaldehyde  (cytosol)
   Genes: AMDJJA_06230 or AMDJJA_08495 or AMDJJA_08530

8. Acetaldehyde:NAD+ oxidoreductase, EC 1.2.1.3, 1.2.1.5
   H2O + NAD + Acetaldehyde → NADH + Acetate + 2 H+  (cytosol)
   Genes: AMDJJA_02595

9. 2-phospho-D-glycerate hydro-lyase (phosphoenolpyruvate-forming), EC 4.2.1.11
   2-Phospho-D-glycerate ⇌ H2O + Phosphoenolpyruvate  (cytosol)
   Genes: AMDJJA_03425

10. ATP:pyruvate 2-O-phosphotransferase, EC 2.7.1.40
   ADP + Phosphoenolpyruvate + H+ → ATP + Pyruvate  (cytosol)
   Genes: AMDJJA_03590

11. alpha-D-Glucose 1-phosphate 1,6-phosphomutase, EC 5.4.2.2, 5.4.2.5
   Glucose-1-phosphate ⇌ D-glucose-6-phosphate  (cytosol)
   Genes: AMDJJA_08240

12. D-glucose 1-epimerase, EC 5.1.3.3
   D-Glucose ⇌ beta-D-Glucose  (cytosol)
   Genes: AMDJJA_06350 or AMDJJA_06355 or AMDJJA_09745

13. phosphoglucose mutase, EC 5.4.2.2
   Glucose-1-phosphate ⇌ 6-O-phosphonato-alpha-D-glucopyranose  (cytosol)
   Genes: AMDJJA_08240

Genes: AMDJJA_03590, AMDJJA_06335, AMDJJA_02595, AMDJJA_04825, AMDJJA_06870, AMDJJA_04815, AMDJJA_04810, AMDJJA_04660, AMDJJA_08125, AMDJJA_06230, AMDJJA_08495, AMDJJA_08530, AMDJJA_01710, AMDJJA_01715, AMDJJA_03425, AMDJJA_08240, AMDJJA_06350, AMDJJA_06355, AMDJJA_09745